filtered-Reactions.tbl (DriesClose/Validation-PaRMMoSaHN): arsenic detoxification (mammals)
Organism: an organism or community that the file does not name
11 reactions and 2 genes.

1. Adenosine:phosphate alpha-D-ribosyltransferase (rxn01138_c0), EC 2.4.2.1
   Phosphate + Adenosine <-> Adenine + Ribose 1-phosphate  (cytosol)
   Genes: HFBJIN_16220 or HFBJIN_21045
   KEGG R01561; MetaNetX MNXR103343

2. Deoxyadenosine:orthophosphate ribosyltransferase (rxn01859_c0), EC 2.4.2.1
   Phosphate + Deoxyadenosine <-> Adenine + deoxyribose-1-phosphate  (cytosol)
   Genes: HFBJIN_16220 or HFBJIN_21045
   KEGG R02557; MetaNetX MNXR103344

3. Deoxyguanosine:orthophosphate ribosyltransferase (rxn01446_c0), EC 2.4.2.1
   Phosphate + Deoxyguanosine <-> Guanine + deoxyribose-1-phosphate  (cytosol)
   Genes: HFBJIN_16220 or HFBJIN_21045
   KEGG R01969; MetaNetX MNXR103346

4. guanosine:phosphate alpha-D-ribosyltransferase (rxn01548_c0), EC 2.4.2.1
   Phosphate + Guanosine <-> Ribose 1-phosphate + Guanine  (cytosol)
   Genes: HFBJIN_16220 or HFBJIN_21045
   KEGG R02147; MetaNetX MNXR103345

5. inosine:phosphate alpha-D-ribosyltransferase (rxn01358_c0), EC 2.4.2.1
   Phosphate + Inosine <-> Ribose 1-phosphate + HYXN  (cytosol)
   Genes: HFBJIN_16220 or HFBJIN_21045
   KEGG R01863; MetaNetX MNXR103347

6. Deoxyinosine:orthophosphate ribosyltransferase (rxn01985_c0), EC 2.4.2.1
   Phosphate + Deoxyinosine <-> HYXN + deoxyribose-1-phosphate  (cytosol)
   Genes: HFBJIN_16220 or HFBJIN_21045
   KEGG R02748; MetaNetX MNXR103348

7. deoxyuridine:orthophosphate 2-deoxy-D-ribosyltransferase (rxn01799_c0), EC 2.4.2.1
   Phosphate + Deoxyuridine <-> Uracil + deoxyribose-1-phosphate  (cytosol)
   Genes: HFBJIN_16220 or HFBJIN_21045
   KEGG R02484; MetaNetX MNXR97818

8. purine-nucleoside:phosphate ribosyltransferase (rxn01684_c0), EC 2.4.2.1
   Phosphate + Nebularine <-> Ribose 1-phosphate + Purine  (cytosol)
   Genes: HFBJIN_16220 or HFBJIN_21045
   KEGG R08368; MetaNetX MNXR103350

9. N-Ribosylnicotinamide:orthophosphate ribosyltransferase (rxn01646_c0), EC 2.4.2.1
   Phosphate + N-Ribosylnicotinamide -> H+ + Ribose 1-phosphate + Nicotinamide  (cytosol)
   Genes: HFBJIN_16220 or HFBJIN_21045
   KEGG R02294; MetaNetX MNXR103048

10. Nicotinate D-ribonucleoside:orthophosphate ribosyltransferase (rxn01647_c0), EC 2.4.2.1
   Phosphate + Nicotinate D-ribonucleoside -> H+ + Ribose 1-phosphate + Niacin  (cytosol)
   Genes: HFBJIN_16220 or HFBJIN_21045
   KEGG R02295; MetaNetX MNXR102011

11. Xanthosine:orthophosphate ribosyltransferase (rxn01649_c0), EC 2.4.2.1
   Phosphate + Xanthosine -> Ribose 1-phosphate + XAN  (cytosol)
   Genes: HFBJIN_16220 or HFBJIN_21045
   KEGG R02297; MetaNetX MNXR103349

Genes: HFBJIN_16220, HFBJIN_21045